iOpol (iAMB-RWTH-Aachen/Opol-GSMM): Nucleotide Salvage Pathway
Organism: an organism or community that the file does not name
84 reactions and 39 genes.
The model file names no subsystems; reactions are grouped by the subsystem or pathway that their identifiers have in BiGG, VMH, KEGG or MetaCyc, so a group may be only a fragment of its pathway.

1. adenylate kinase, EC 2.7.4.3
   ATP + AMP ⇌ 2 ADP  (cytosol)
   Genes: OGAPODRAFT_23810

2. adentylate kinase (GTP), EC 2.7.4.10, 2.7.4.4
   AMP + GTP ⇌ ADP + GDP  (cytosol)
   Genes: OGAPODRAFT_23810

3. adentylate kinase (ITP)
   AMP + ITP ⇌ ADP + IDP  (cytosol)
   Genes: OGAPODRAFT_23810

4. adentylate kinase (ITP), mitochondrial, EC 2.7.4.3
   AMP + ITP ⇌ ADP + IDP  (mitochondrion)
   Genes: OGAPODRAFT_6139

5. AMP nucleosidase, EC 3.2.2.4
   H2O + AMP → Adenine + alpha-D-Ribose 5-phosphate  (cytosol)
   Genes: OGAPODRAFT_96086

6. adenine phosphoribosyltransferase, EC 2.4.2.7
   Adenine + 5-Phospho-alpha-D-ribose 1-diphosphate → Diphosphate + AMP  (cytosol)
   Genes: OGAPODRAFT_83150

7. purine-nucleoside phosphorylase (Adenosine), EC 2.4.2.1
   Phosphate + Adenosine ⇌ Adenine + alpha-D-Ribose 1-phosphate  (cytosol)
   Genes: OGAPODRAFT_76560

8. purine-nucleoside phosphorylase (Deoxyadenosine), EC 2.4.2.1
   Phosphate + Deoxyadenosine ⇌ Adenine + 2-Deoxy-D-ribose 1-phosphate  (cytosol)
   Genes: OGAPODRAFT_76560

9. thymidine phosphorylase, EC 2.4.2.4
   Phosphate + Thymidine ⇌ Thymine + 2-Deoxy-D-ribose 1-phosphate  (cytosol)
   Genes: OGAPODRAFT_76560

10. deoxyuridine phosphorylase, EC 2.4.2.1
   Phosphate + Deoxyuridine ⇌ Uracil + 2-Deoxy-D-ribose 1-phosphate  (cytosol)
   Genes: OGAPODRAFT_76560

11. purine-nucleoside phosphorylase (Deoxyguanosine), EC 2.4.2.1
   Phosphate + Deoxyguanosine ⇌ Guanine + 2-Deoxy-D-ribose 1-phosphate  (cytosol)
   Genes: OGAPODRAFT_76560

12. purine-nucleoside phosphorylase (Deoxyinosine), EC 2.4.2.1
   Phosphate + Deoxyinosine ⇌ Hypoxanthine + 2-Deoxy-D-ribose 1-phosphate  (cytosol)
   Genes: OGAPODRAFT_76560

13. hypoxanthine phosphoribosyltransferase (Hypoxanthine), EC 2.4.2.8
   5-Phospho-alpha-D-ribose 1-diphosphate + Hypoxanthine → Diphosphate + IMP  (cytosol)
   Genes: OGAPODRAFT_15072 or OGAPODRAFT_17420

14. 5'-nucleotidase (IMP), EC 3.1.3.5
   H2O + IMP → Phosphate + Inosine  (cytosol)

15. purine-nucleoside phosphorylase (Inosine), EC 2.4.2.1
   Phosphate + Inosine ⇌ alpha-D-Ribose 1-phosphate + Hypoxanthine  (cytosol)
   Genes: OGAPODRAFT_76560

16. purine-nucleoside phosphorylase (Xanthosine), EC 2.4.2.1
   Phosphate + Xanthosine ⇌ alpha-D-Ribose 1-phosphate + Xanthine  (cytosol)
   Genes: OGAPODRAFT_76560

17. purine-nucleoside phosphorylase (Guanosine), EC 2.4.2.1
   Phosphate + Guanosine ⇌ Guanine + alpha-D-Ribose 1-phosphate  (cytosol)
   Genes: OGAPODRAFT_76560

18. guanine deaminase, EC 3.5.4.3
   H2O + H+ + Guanine → Ammonium + Xanthine  (cytosol)
   Genes: OGAPODRAFT_101393

19. xanthine phosphoribosyltransferase, EC 2.4.2.22
   5-Phospho-alpha-D-ribose 1-diphosphate + Xanthine → Diphosphate + Xanthosine 5'-phosphate  (cytosol)
   Genes: OGAPODRAFT_15072

20. guanine phosphoribosyltransferase, EC 2.4.2.7
   Guanine + 5-Phospho-alpha-D-ribose 1-diphosphate → Diphosphate + GMP  (cytosol)
   Genes: OGAPODRAFT_17420

21. 5'-nucleotidase (GMP), EC 3.1.3.5
   H2O + GMP → Phosphate + Guanosine  (cytosol)

22. guanylate kinase (GMP:ATP), EC 2.7.4.8
   ATP + GMP ⇌ ADP + GDP  (cytosol)
   Genes: OGAPODRAFT_51567

23. uracil phosphoribosyltransferase, EC 2.4.2.9
   5-Phospho-alpha-D-ribose 1-diphosphate + Uracil → Diphosphate + UMP  (cytosol)
   Genes: OGAPODRAFT_74751

24. 5'-nucleotidase (UMP), EC 3.1.3.5
   H2O + UMP → Phosphate + Uridine  (cytosol)
   Genes: OGAPODRAFT_17232

25. uridine kinase (ATP:Uridine), EC 2.7.1.48
   ATP + Uridine → ADP + H+ + UMP  (cytosol)
   Genes: OGAPODRAFT_81636

26. UMP kinase, EC 2.7.4.4, 2.7.4.14, 2.7.4.22
   ATP + UMP ⇌ ADP + UDP  (cytosol)
   Genes: OGAPODRAFT_16560

27. uridine kinase (GTP:Uridine), EC 2.7.1.48
   Uridine + GTP → H+ + GDP + UMP  (cytosol)
   Genes: OGAPODRAFT_81636

28. ATP diphosphohydrolase, EC 3.6.1.5
   ATP + 2 H2O → 2 H+ + AMP + 2 Phosphate  (cytosol)
   Genes: OGAPODRAFT_39142

29. deoxycytidine deaminase, EC 3.5.4.14
   H2O + H+ + Deoxycytidine → Ammonium + Deoxyuridine  (cytosol)
   Genes: OGAPODRAFT_101019

30. deoxyuridine kinase (ATP:Deoxyuridine), EC 2.7.1.145, 2.7.1.21
   ATP + Deoxyuridine → ADP + H+ + dUMP  (cytosol)

31. 5'-nucleotidase (dUMP), EC 3.1.3.5
   H2O + dUMP → Phosphate + Deoxyuridine  (cytosol)

32. thymidylate synthase, EC 2.1.1.45
   dUMP + 5,10-Methylenetetrahydrofolate → dTMP + 7,8-Dihydrofolate  (cytosol)
   Genes: OGAPODRAFT_92172

33. dTMP kinase, EC 2.7.4.9, 2.7.4.12
   ATP + dTMP ⇌ ADP + dTDP  (cytosol)
   Genes: OGAPODRAFT_98412

34. nucleoside-diphosphate kinase (ATP:dTDP), EC 2.7.4.6
   ATP + dTDP ⇌ ADP + dTTP  (cytosol)
   Genes: OGAPODRAFT_16755

35. uridylate kinase (dUMP), EC 2.7.4.4, 2.7.4.9
   ATP + dUMP ⇌ ADP + dUDP  (cytosol)
   Genes: OGAPODRAFT_98412 or OGAPODRAFT_16560

36. nucleoside-diphosphate kinase (ATP:dUDP), EC 2.7.4.6
   ATP + dUDP ⇌ ADP + dUTP  (cytosol)
   Genes: OGAPODRAFT_16755

37. dUTP diphosphatase, EC 3.6.1.19, 3.6.1.23
   H2O + dUTP → H+ + Diphosphate + dUMP  (cytosol)
   Genes: OGAPODRAFT_82677 or OGAPODRAFT_76435

38. nucleoside-diphosphatase (ADP), EC 3.6.4.9
   ADP + H2O → H+ + AMP + Phosphate  (cytosol)
   Genes: OGAPODRAFT_39142

39. nucleoside-diphosphatase (GDP), Golgi, EC 3.6.1.6
   GDP + H2O → H+ + Phosphate + GMP  (Golgi apparatus)
   Genes: OGAPODRAFT_15082

40. ribonucleoside-diphosphate reductase, nuclear, EC 1.17.4.1
   ADP + Reduced thioredoxin → H2O + dADP + Oxidized thioredoxin  (nucleus)
   Genes: OGAPODRAFT_16630 and OGAPODRAFT_75480

41. ribonucleoside-diphosphate reductase (GDP), nuclear, EC 1.17.4.1
   GDP + Reduced thioredoxin → H2O + dGDP + Oxidized thioredoxin  (nucleus)
   Genes: OGAPODRAFT_16630 and OGAPODRAFT_75480

42. ribonucleoside-diphosphate reductase (CDP), nuclear, EC 1.17.4.1
   CDP + Reduced thioredoxin → H2O + dCDP + Oxidized thioredoxin  (nucleus)
   Genes: OGAPODRAFT_16630 and OGAPODRAFT_75480

43. ribonucleoside-diphosphate reductase (UDP), nuclear, EC 1.17.4.1
   Reduced thioredoxin + UDP → dUDP + H2O + Oxidized thioredoxin  (nucleus)
   Genes: OGAPODRAFT_16630 and OGAPODRAFT_75480

44. uridylate kinase (dUMP), nuclear, EC 2.7.4.13, 2.7.4.4, 2.7.4.9
   ATP + dUMP ⇌ ADP + dUDP  (nucleus)
   Genes: OGAPODRAFT_16560

45. ribonucleoside-triphosphate reductase (ATP), EC 1.17.4.2
   ATP + Reduced thioredoxin → H2O + dATP + Oxidized thioredoxin  (cytosol)
   Genes: OGAPODRAFT_15714

46. nucleoside-diphosphate kinase (ATP:dADP), EC 2.7.4.6
   ATP + dADP ⇌ ADP + dATP  (cytosol)
   Genes: OGAPODRAFT_16755

47. ribonucleoside-triphosphate reductase (GTP), EC 1.17.4.2
   GTP + Reduced thioredoxin → H2O + dGTP + Oxidized thioredoxin  (cytosol)
   Genes: OGAPODRAFT_15714

48. Nucleoside triphosphate pyrophosphorylase (dgtp), EC 3.6.1.19
   H2O + dGTP → H+ + Diphosphate + dGMP  (cytosol)
   Genes: OGAPODRAFT_82677

49. 5'-nucleotidase (dGMP), EC 3.1.3.5
   H2O + dGMP → Phosphate + Deoxyguanosine  (cytosol)

50. deoxyguanylate kinase (dGMP:ATP), EC 2.7.4.8
   ATP + dGMP ⇌ ADP + dGDP  (cytosol)
   Genes: OGAPODRAFT_51567

51. nucleoside-diphosphate kinase (ATP:dGDP), EC 2.7.4.6
   ATP + dGDP ⇌ ADP + dGTP  (cytosol)
   Genes: OGAPODRAFT_16755 or OGAPODRAFT_15725

52. nucleoside-diphosphatase (UDP), EC 3.1.3.2, 3.6.1.5, 3.6.1.6
   H2O + UDP → H+ + Phosphate + UMP  (cytosol)
   Genes: OGAPODRAFT_39142

53. ADPribose diphosphatase, EC 3.6.1.13
   H2O + ADP-ribose → 2 H+ + AMP + alpha-D-Ribose 5-phosphate  (cytosol)
   Genes: OGAPODRAFT_83988

54. guanylate cyclase, EC 4.6.1.1
   GTP → Diphosphate + 3',5'-Cyclic GMP  (cytosol)
   Genes: OGAPODRAFT_101505

55. 3',5'-cyclic-nucleotide phosphodiesterase, EC 3.1.4.17
   H2O + 3',5'-Cyclic GMP → H+ + GMP  (cytosol)
   Genes: OGAPODRAFT_16761

56. 5'-nucleotidase (dAMP), EC 3.1.3.5
   H2O + dAMP → Phosphate + Deoxyadenosine  (cytosol)

57. Deoxyadenosine deaminase, EC 3.5.4.4
   H2O + H+ + Deoxyadenosine → Ammonium + Deoxyinosine  (cytosol)

58. nucleoside-triphosphatase (GTP), EC 3.6.5.3
   H2O + GTP → H+ + GDP + Phosphate  (cytosol)
   Genes: OGAPODRAFT_94071

59. adenylate cyclase, EC 4.6.1.1
   ATP → Diphosphate + cAMP  (cytosol)
   Genes: OGAPODRAFT_93522 or OGAPODRAFT_101505

60. 3',5'-cyclic-nucleotide phosphodiesterase, EC 3.1.4.17, 3.1.4.53
   H2O + cAMP → H+ + AMP  (cytosol)
   Genes: OGAPODRAFT_16761 or OGAPODRAFT_93522

61. adenosine kinase, EC 2.7.1.20
   ATP + Adenosine → ADP + H+ + AMP  (cytosol)
   Genes: OGAPODRAFT_74996

62. Cytosine deaminase, EC 3.5.4.1
   H2O + H+ + Cytosine → Ammonium + Uracil  (cytosol)
   Genes: OGAPODRAFT_9954

63. cytidylate kinase (CMP), EC 2.7.4.14
   ATP + CMP ⇌ ADP + CDP  (cytosol)
   Genes: OGAPODRAFT_16560

64. nucleoside-diphosphate kinase (ATP:CDP), EC 2.7.4.6
   ATP + CDP ⇌ ADP + CTP  (cytosol)
   Genes: OGAPODRAFT_16755

65. ribonucleoside-triphosphate reductase (CTP), EC 1.17.4.2
   CTP + Reduced thioredoxin → H2O + dCTP + Oxidized thioredoxin  (cytosol)
   Genes: OGAPODRAFT_15714

66. dCTP deaminase, EC 3.5.4.13
   H2O + H+ + dCTP → Ammonium + dUTP  (cytosol)
   Genes: OGAPODRAFT_87893

67. nucleoside-diphosphate kinase (ATP:dCDP), EC 2.7.4.6
   ATP + dCDP ⇌ ADP + dCTP  (cytosol)
   Genes: OGAPODRAFT_16755

68. ribonucleoside-diphosphate reductase (CDP), EC 1.17.4.1
   CDP + Reduced thioredoxin → H2O + dCDP + Oxidized thioredoxin  (cytosol)
   Genes: OGAPODRAFT_15714 or OGAPODRAFT_75480 and OGAPODRAFT_16630

69. cytidylate kinase (dCMP), EC 2.7.4.14
   ATP + dCMP ⇌ ADP + dCDP  (cytosol)
   Genes: OGAPODRAFT_16560

70. deoxyadenylate kinase, EC 2.7.4.3
   ATP + dAMP ⇌ ADP + dADP  (cytosol)
   Genes: OGAPODRAFT_23810

71. GTP diphosphohydrolase, EC 3.6.1.19
   2 H2O + GTP → 2 H+ + 2 Phosphate + GMP  (cytosol)
   Genes: OGAPODRAFT_39142 or OGAPODRAFT_82677

72. nucleoside-diphosphatase (GDP), EC 3.6.1.5, 3.6.1.6, 3.6.1.42
   H2O + GDP → H+ + Phosphate + GMP  (cytosol)
   Genes: OGAPODRAFT_39142 or OGAPODRAFT_95665

73. nucleoside-diphosphate kinase (ATP:GDP), EC 2.7.4.6
   ATP + GDP ⇌ ADP + GTP  (cytosol)
   Genes: OGAPODRAFT_16755 or OGAPODRAFT_15725

74. nucleoside-diphosphate kinase (ATP:UDP), EC 2.7.4.6
   ATP + UDP ⇌ ADP + UTP  (cytosol)
   Genes: OGAPODRAFT_16755

75. ribonucleoside-triphosphate reductase (UTP), EC 1.17.4.2
   UTP + Reduced thioredoxin → H2O + dUTP + Oxidized thioredoxin  (cytosol)
   Genes: OGAPODRAFT_15714

76. UTP diphosphohydrolase, EC 3.6.1.19
   2 H2O + UTP → 2 H+ + 2 Phosphate + UMP  (cytosol)
   Genes: OGAPODRAFT_39142 or OGAPODRAFT_82677

77. 5'-nucleotidase (CMP), EC 3.1.3.5
   H2O + CMP → Phosphate + Cytidine  (cytosol)
   Genes: OGAPODRAFT_17232

78. cytidine kinase (ATP), EC 2.7.1.48
   ATP + Cytidine → ADP + H+ + CMP  (cytosol)
   Genes: OGAPODRAFT_81636

79. cytidine deaminase, EC 3.5.4.5
   H2O + H+ + Cytidine → Ammonium + Uridine  (cytosol)
   Genes: OGAPODRAFT_101019

80. cytidine kinase (GTP), EC 2.7.1.48
   GTP + Cytidine → H+ + GDP + CMP  (cytosol)
   Genes: OGAPODRAFT_81636

81. ribonucleoside-diphosphate reductase (ADP), EC 1.17.4.1
   ADP + Reduced thioredoxin → H2O + dADP + Oxidized thioredoxin  (cytosol)
   Genes: OGAPODRAFT_75480 and OGAPODRAFT_16630 or OGAPODRAFT_16176 or OGAPODRAFT_75480

82. ribonucleoside-diphosphate reductase (GDP), EC 1.17.4.1
   GDP + Reduced thioredoxin → H2O + dGDP + Oxidized thioredoxin  (cytosol)
   Genes: OGAPODRAFT_75480 and OGAPODRAFT_16630 or OGAPODRAFT_16176 or OGAPODRAFT_75480

83. ribonucleoside-diphosphate reductase (UDP), EC 1.17.4.1
   UDP + Reduced thioredoxin → H2O + dUDP + Oxidized thioredoxin  (cytosol)
   Genes: OGAPODRAFT_15714 or OGAPODRAFT_75480 and OGAPODRAFT_16630

84. adenosine deaminase, EC 3.5.4.4
   H2O + H+ + Adenosine → Ammonium + Inosine  (cytosol)
   Genes: OGAPODRAFT_16407 or OGAPODRAFT_96086 or OGAPODRAFT_46930 or OGAPODRAFT_99963 or OGAPODRAFT_75778

Genes: OGAPODRAFT_23810, OGAPODRAFT_6139, OGAPODRAFT_96086, OGAPODRAFT_39142, OGAPODRAFT_87893, OGAPODRAFT_101019, OGAPODRAFT_15082, OGAPODRAFT_17232, OGAPODRAFT_76560, OGAPODRAFT_16630, OGAPODRAFT_75480, OGAPODRAFT_15714, OGAPODRAFT_16560, OGAPODRAFT_15072, OGAPODRAFT_83988, OGAPODRAFT_81636, OGAPODRAFT_101505, OGAPODRAFT_82677, OGAPODRAFT_94071, OGAPODRAFT_16761, OGAPODRAFT_93522, OGAPODRAFT_74996, OGAPODRAFT_83150, OGAPODRAFT_9954, OGAPODRAFT_51567, OGAPODRAFT_98412, OGAPODRAFT_76435, OGAPODRAFT_101393, OGAPODRAFT_17420, OGAPODRAFT_95665, OGAPODRAFT_16755, OGAPODRAFT_15725, OGAPODRAFT_16176, OGAPODRAFT_92172, OGAPODRAFT_74751, OGAPODRAFT_16407, OGAPODRAFT_46930, OGAPODRAFT_99963, OGAPODRAFT_75778